blankName (saracardoso/Metabolic_Models): Pool reactions
Organism: Homo sapiens
25 reactions and 19 genes.

1. MAR00010, EC 3.1.1.23
   1-acylglycerol-VLDL pool + H2O -> glycerol + fatty acid-VLDL pool  (cytosol)
   Genes: MGLL or ABHD12 or ABHD6 Closed in the default model.

2. MAR00011
   0.5 fatty acid-chylomicron pool + 0.5 fatty acid-VLDL pool -> fatty acid-uptake pool  (extracellular) Closed in the default model.

3. MAR00012
   fatty acid-uptake pool -> 0.0001 (10Z)-heptadecenoic acid + 0.0001 (11Z,14Z)-eicosadienoic acid + 0.0001 (11Z,14Z,17Z)-eicosatrienoic acid + 0.0001 (13Z)-eicosenoic acid + 0.0001 (13Z)-octadecenoic acid + 0.0001 (13Z,16Z)-docosadienoic acid + 0.0001 (4Z,7Z,10Z,13Z,16Z)-DPA + 0.0001 (6Z,9Z)-octadecadienoic acid + 0.0001 (6Z,9Z,12Z,15Z,18Z)-TPA + 0.0001 (6Z,9Z,12Z,15Z,18Z,21Z)-THA + 0.0001 (7Z)-octadecenoic acid + 0.0001 (7Z)-tetradecenoic acid + 0.0001 (9E)-tetradecenoic acid + 0.0001 (9Z,12Z,15Z,18Z)-TTA + 0.0001 (9Z,12Z,15Z,18Z,21Z)-TPA + 0.0001 10,13,16,19-docosatetraenoic acid + 0.0001 10,13,16-docosatriynoic acid + 0.0001 12,15,18,21-tetracosatetraenoic acid + 0.0001 13,16,19-docosatrienoic acid + 0.0001 7-palmitoleic acid + 0.0001 8,11-eicosadienoic acid + 0.0001 9-eicosenoic acid + 0.0001 9-heptadecylenic acid + 0.0001 adrenic acid + 0.0082 arachidonate + 0.0001 behenic acid + 0.0001 cerotic acid + 0.0001 cis-cetoleic acid + 0.0001 cis-erucic acid + 0.0001 cis-gondoic acid + 0.0001 cis-vaccenic acid + 0.0041 DHA + 0.002 dihomo-gamma-linolenate + 0.0001 DPA + 0.0001 eicosanoate + 0.0001 elaidate + 0.001 EPA + 0.0001 gamma-linolenate + 0.0001 henicosanoic acid + 0.0001 lauric acid + 0.0001 lignocerate + 0.1535 linoleate + 0.0092 linolenate + 0.0001 margaric acid + 0.0001 mead acid + 0.0338 myristic acid + 0.0001 nervonic acid + 0.0001 nonadecylic acid + 0.3837 oleate + 0.0001 omega-3-arachidonic acid + 0.3015 palmitate + 0.0522 palmitolate + 0.0001 pentadecylic acid + 0.0001 physeteric acid + 0.046 stearate + 0.0001 stearidonic acid + 0.0001 tricosanoic acid + 0.0001 tridecylic acid + 0.0001 ximenic acid  (extracellular) Closed in the default model.

4. MAR00013, EC 3.1.1.34
   HDL -> 20 cholesterol + 160 cholesterol-ester pool + HDL remnant  (extracellular)
   Genes: LPL Closed in the default model.

5. MAR00014, EC 3.1.1.34
   LDL -> 680 cholesterol + 1515 cholesterol-ester pool + LDL remnant  (extracellular)
   Genes: LPL

6. MAR00477
   2 bile-PC pool + PC-LD pool + PE-LD pool -> phospholipids extracellular pool  (extracellular) Closed in the default model.

7. MAR01185
   4(R)-hydroxy-dodec-(6Z)-enoate + CoA -> (2E)-dodecenoyl-CoA + H+ + O2  (mitochondria)

8. MAR01227
   4(S)-hydroxy-dodec-(6Z)-enoate + CoA -> (2E)-dodecenoyl-CoA + H+ + O2  (mitochondria)

9. MAR05233
   HDL remnant -> 2 apoA1 + 30 H+ + 90 PC-LD pool + 25 PE-LD pool + 30 PS-LD pool + 75 SM pool  (lysosome) Closed in the default model.

10. MAR05234
   2 apoA1 + 20 cholesterol + 160 cholesterol-ester pool + 30 H+ + 90 PC-LD pool + 25 PE-LD pool + 30 PS-LD pool + 75 SM pool -> HDL  (endoplasmic reticulum)

11. MAR05238
   LDL remnant -> 25 2-lysolecithin pool + apoB100 + 110 CDP-diacylglycerol-LD-PI pool + 220 H+ + 425 PC-LD pool + 30 PE-LD pool + 160 SM pool  (lysosome)

12. MAR05239
   25 2-lysolecithin pool + apoB100 + 110 CDP-diacylglycerol-LD-PI pool + 680 cholesterol + 1515 cholesterol-ester pool + 220 H+ + 425 PC-LD pool + 30 PE-LD pool + 160 SM pool -> LDL  (endoplasmic reticulum) Closed in the default model.

13. MAR05243
   VLDL remnant -> 165 2-lysolecithin pool + apoB100 + 7 apoE + 500 cholesterol + 1645 cholesterol-ester pool + H+ + 2165 PC-LD pool + 185 PE-LD pool + PI pool + 755 SM pool  (lysosome)

14. cholesterol-ester pool formation and breakdown
   cholesterol-ester pool -> 0.0004 cholesterol-ester-10,13,16,19-docosa + 0.0004 cholesterol-ester-10,13,16-docosa + 0.0004 cholesterol-ester-10-hepta + 0.0004 cholesterol-ester-11,14,17-eico + 0.0004 cholesterol-ester-11,14-eicosa + 0.0004 cholesterol-ester-11-docose + 0.0004 cholesterol-ester-11-eico + 0.0004 cholesterol-ester-12,15,18,21-tetracosa + 0.0004 cholesterol-ester-13,16,19-doco + 0.0004 cholesterol-ester-13,16-docosa + 0.0004 cholesterol-ester-13-docose + 0.0004 cholesterol-ester-13-eicose + 0.0004 cholesterol-ester-13-octade + 0.0004 cholesterol-ester-15-tetra + 0.0278 cholesterol-ester-4,7,10,13,16,19-doco + 0.0038 cholesterol-ester-4,7,10,13,16-docosa + 0.0116 cholesterol-ester-5,8,11,14,17-eico + 0.0004 cholesterol-ester-5,8,11-eico + 0.0004 cholesterol-ester-5-tetra + 0.0004 cholesterol-ester-6,9,12,15,18,21-tetra + 0.0004 cholesterol-ester-6,9,12,15,18-tetraco + 0.0025 cholesterol-ester-6,9,12,15-octa + 0.0004 cholesterol-ester-6,9-octa + 0.0059 cholesterol-ester-7,10,13,16,19-docosa + 0.0014 cholesterol-ester-7,10,13,16-docosa + 0.0004 cholesterol-ester-7-hexa + 0.0004 cholesterol-ester-7-octade + 0.0004 cholesterol-ester-7-tetrade + 0.0115 cholesterol-ester-8,11,14,17-eico + 0.0004 cholesterol-ester-8,11-eico + 0.0004 cholesterol-ester-9,12,15,18,21-tetra + 0.0004 cholesterol-ester-9,12,15,18-tetraco + 0.0004 cholesterol-ester-9-eicose + 0.0004 cholesterol-ester-9-heptade + 0.0004 cholesterol-ester-9-octa + 0.0004 cholesterol-ester-9-tetrade + 0.1083 cholesterol-ester-arach + 0.025 cholesterol-ester-cis-vac + 0.0215 cholesterol-ester-dihomo-gamma + 0.0004 cholesterol-ester-docosa + 0.0004 cholesterol-ester-eico + 0.0029 cholesterol-ester-gamma-lin + 0.0004 cholesterol-ester-heneico + 0.0004 cholesterol-ester-hepta + 0.0004 cholesterol-ester-hexacosa + 0.0004 cholesterol-ester-hexecose + 0.0004 cholesterol-ester-laur + 0.1915 cholesterol-ester-lin + 0.0084 cholesterol-ester-linolen + 0.0133 cholesterol-ester-myrist + 0.0004 cholesterol-ester-nanode + 0.1545 cholesterol-ester-ol + 0.222 cholesterol-ester-palm + 0.0219 cholesterol-ester-palmn + 0.0004 cholesterol-ester-penta + 0.1498 cholesterol-ester-stea + 0.0004 cholesterol-ester-tetraco + 0.0004 cholesterol-ester-trico + 0.0004 cholesterol-ester-tridec  (lysosome) Closed in the default model.

15. MAR05244
   165 2-lysolecithin pool + apoB100 + 7 apoE + 500 cholesterol + 1645 cholesterol-ester pool + H+ + 2165 PC-LD pool + 185 PE-LD pool + PI pool + 755 SM pool + 10385 TAG-VLDL pool -> VLDL  (endoplasmic reticulum) Closed in the default model.

16. MAR05247
   chylomicron remnant -> 2-lysolecithin pool + apoB48 + apoE + 2 cholesterol + 3 cholesterol-ester pool + 2 H+ + PC-LD pool + PE-LD pool + PI pool + PS-LD pool + SM pool + 90 TAG-chylomicron pool  (lysosome)

17. MAR09022
   TAG-extraction -> 0.5 TAG-chylomicron pool + 0.5 TAG-VLDL pool  (extracellular)

18. 1-acylglycerol-3-phosphate pool formation and breakdown
   1-acylglycerol-3P pool -> 0.0004 1-acylglycerol-3P-10,13,16,19-doco + 0.0004 1-acylglycerol-3P-10,13,16-docosa + 0.0004 1-acylglycerol-3P-10-heptade + 0.0004 1-acylglycerol-3P-11,14,17-eico + 0.0004 1-acylglycerol-3P-11,14-eicosa + 0.0004 1-acylglycerol-3P-11-docose + 0.0004 1-acylglycerol-3P-11-eico + 0.0004 1-acylglycerol-3P-12,15,18,21-tetra + 0.0004 1-acylglycerol-3P-13,16,19-doco + 0.0004 1-acylglycerol-3P-13,16-docosa + 0.0004 1-acylglycerol-3P-13-docose + 0.0004 1-acylglycerol-3P-13-eicose + 0.0004 1-acylglycerol-3P-13-octade + 0.0004 1-acylglycerol-3P-15-tetra + 0.0278 1-acylglycerol-3P-4,7,10,13,16,19-doco + 0.0038 1-acylglycerol-3P-4,7,10,13,16-docosa + 0.0116 1-acylglycerol-3P-5,8,11,14,17-eico + 0.0004 1-acylglycerol-3P-5,8,11-eico + 0.0004 1-acylglycerol-3P-5-tetrade + 0.0004 1-acylglycerol-3P-6,9,12,15,18,21-tetra + 0.0004 1-acylglycerol-3P-6,9,12,15,18-tetraco + 0.0025 1-acylglycerol-3P-6,9,12,15-octa + 0.0004 1-acylglycerol-3P-6,9-octa + 0.0059 1-acylglycerol-3P-7,10,13,16,19-docosa + 0.0014 1-acylglycerol-3P-7,10,13,16-docosa + 0.0004 1-acylglycerol-3P-7-hexade + 0.0004 1-acylglycerol-3P-7-octade + 0.0004 1-acylglycerol-3P-7-tetrade + 0.0115 1-acylglycerol-3P-8,11,14,17-eico + 0.0004 1-acylglycerol-3P-8,11-eico + 0.0004 1-acylglycerol-3P-9,12,15,18,21-tetra + 0.0004 1-acylglycerol-3P-9,12,15,18-tetraco + 0.0004 1-acylglycerol-3P-9-eicose + 0.0004 1-acylglycerol-3P-9-heptade + 0.0004 1-acylglycerol-3P-9-octade + 0.0004 1-acylglycerol-3P-9-tetrade + 0.1083 1-acylglycerol-3P-arach + 0.025 1-acylglycerol-3P-cis-vac + 0.0215 1-acylglycerol-3P-dihomo-gamma + 0.0004 1-acylglycerol-3P-docosa + 0.0004 1-acylglycerol-3P-eico + 0.0029 1-acylglycerol-3P-gamma-lin + 0.0004 1-acylglycerol-3P-heneico + 0.0004 1-acylglycerol-3P-heptade + 0.0004 1-acylglycerol-3P-hexacosa + 0.0004 1-acylglycerol-3P-hexecose + 0.0004 1-acylglycerol-3P-laur + 0.1915 1-acylglycerol-3P-lin + 0.0084 1-acylglycerol-3P-linolen + 0.0133 1-acylglycerol-3P-myrist + 0.0004 1-acylglycerol-3P-nanode + 0.1545 1-acylglycerol-3P-ol + 0.222 1-acylglycerol-3P-palm + 0.0219 1-acylglycerol-3P-palmn + 0.0004 1-acylglycerol-3P-pentade + 0.1498 1-acylglycerol-3P-stea + 0.0004 1-acylglycerol-3P-tetraco + 0.0004 1-acylglycerol-3P-trico + 0.0004 1-acylglycerol-3P-tridec  (cytosol) Closed in the default model.

19. MAR00561
   0.0001 1-acylglycerol-3P-10,13,16,19-doco + 0.0001 1-acylglycerol-3P-10,13,16-docosa + 0.0001 1-acylglycerol-3P-10-heptade + 0.0001 1-acylglycerol-3P-11,14,17-eico + 0.0001 1-acylglycerol-3P-11,14-eicosa + 0.0001 1-acylglycerol-3P-11-docose + 0.0001 1-acylglycerol-3P-11-eico + 0.0001 1-acylglycerol-3P-12,15,18,21-tetra + 0.0001 1-acylglycerol-3P-13,16,19-doco + 0.0001 1-acylglycerol-3P-13,16-docosa + 0.0001 1-acylglycerol-3P-13-docose + 0.0001 1-acylglycerol-3P-13-eicose + 0.0001 1-acylglycerol-3P-13-octade + 0.0001 1-acylglycerol-3P-15-tetra + 0.0081 1-acylglycerol-3P-4,7,10,13,16,19-doco + 0.0016 1-acylglycerol-3P-4,7,10,13,16-docosa + 0.0003 1-acylglycerol-3P-5,8,11,14,17-eico + 0.0001 1-acylglycerol-3P-5,8,11-eico + 0.0001 1-acylglycerol-3P-5-tetrade + 0.0001 1-acylglycerol-3P-6,9,12,15,18,21-tetra + 0.0001 1-acylglycerol-3P-6,9,12,15,18-tetraco + 0.0025 1-acylglycerol-3P-6,9,12,15-octa + 0.0001 1-acylglycerol-3P-6,9-octa + 0.0018 1-acylglycerol-3P-7,10,13,16,19-docosa + 0.0032 1-acylglycerol-3P-7,10,13,16-docosa + 0.0229 1-acylglycerol-3P-7-hexade + 0.0001 1-acylglycerol-3P-7-octade + 0.0001 1-acylglycerol-3P-7-tetrade + 0.0001 1-acylglycerol-3P-8,11,14,17-eico + 0.0001 1-acylglycerol-3P-8,11-eico + 0.0001 1-acylglycerol-3P-9,12,15,18,21-tetra + 0.0001 1-acylglycerol-3P-9,12,15,18-tetraco + 0.0001 1-acylglycerol-3P-9-eicose + 0.0001 1-acylglycerol-3P-9-heptade + 0.0001 1-acylglycerol-3P-9-octade + 0.0001 1-acylglycerol-3P-9-tetrade + 0.0521 1-acylglycerol-3P-arach + 0.0217 1-acylglycerol-3P-cis-vac + 0.0023 1-acylglycerol-3P-dihomo-gamma + 0.0001 1-acylglycerol-3P-docosa + 0.0001 1-acylglycerol-3P-eico + 0.003 1-acylglycerol-3P-gamma-lin + 0.0001 1-acylglycerol-3P-heneico + 0.0001 1-acylglycerol-3P-heptade + 0.0001 1-acylglycerol-3P-hexacosa + 0.0001 1-acylglycerol-3P-hexecose + 0.0001 1-acylglycerol-3P-laur + 0.281 1-acylglycerol-3P-lin + 0.0119 1-acylglycerol-3P-linolen + 0.0024 1-acylglycerol-3P-myrist + 0.0001 1-acylglycerol-3P-nanode + 0.4226 1-acylglycerol-3P-ol + 0.12 1-acylglycerol-3P-palm + 0.0001 1-acylglycerol-3P-palmn + 0.0001 1-acylglycerol-3P-pentade + 0.0384 1-acylglycerol-3P-stea + 0.0001 1-acylglycerol-3P-tetraco + 0.0001 1-acylglycerol-3P-trico + 0.0001 1-acylglycerol-3P-tridec -> 1-acylglycerol-3P-bile-PC pool  (cytosol)
   Evidence: PMID 3111757 Closed in the default model.

20. acyl-CoA pool formation and breakdown
   acyl-CoA pool -> 0.0004 (10Z)-heptadecenoyl-CoA + 0.0004 (11Z)-docosenoyl-CoA + 0.0004 (11Z)-eicosenoyl-CoA + 0.0004 (11Z,14Z)-eicosadienoyl-CoA + 0.0004 (11Z,14Z,17Z)-eicosatrienoyl-CoA + 0.0004 (13Z)-docosenoyl-CoA + 0.0004 (13Z)-eicosenoyl-CoA + 0.0004 (13Z)-octadecenoyl-CoA + 0.0004 (13Z,16Z)-docosadienoyl-CoA + 0.0004 (15Z)-tetracosenoyl-CoA + 0.0038 (4Z,7Z,10Z,13Z,16Z)-docosapentaenoyl-CoA + 0.0278 (4Z,7Z,10Z,13Z,16Z,19Z)-docosahexaenoyl-CoA + 0.0004 (5Z,8Z,11Z)-eicosatrienoyl-CoA + 0.0116 (5Z,8Z,11Z,14Z,17Z)-eicosapentaenoyl-CoA + 0.0004 (6Z,9Z)-octadecadienoyl-CoA + 0.0025 (6Z,9Z,12Z,15Z)-octadecatetraenoyl-CoA + 0.0004 (6Z,9Z,12Z,15Z,18Z)-tetracosapentaenoyl-CoA + 0.0004 (6Z,9Z,12Z,15Z,18Z,21Z)-tetracosahexaenoyl-CoA + 0.0004 (7Z)-octadecenoyl-CoA + 0.0004 (7Z)-tetradecenoyl-CoA + 0.0014 (7Z,10Z,13Z,16Z)-docosatetraenoyl-CoA + 0.0059 (7Z,10Z,13Z,16Z,19Z)-docosapentaenoyl-CoA + 0.0004 (8Z,11Z)-eicosadienoyl-CoA + 0.0115 (8Z,11Z,14Z,17Z)-eicosatetraenoyl-CoA + 0.0004 (9E)-octadecenoyl-CoA + 0.0004 (9E)-tetradecenoyl-CoA + 0.0004 (9Z,12Z,15Z,18Z)-tetracosatetraenoyl-CoA + 0.0004 (9Z,12Z,15Z,18Z,21Z)-tetracosapentaenoyl-CoA + 0.0004 10,13,16,19-docosatetraenoyl-CoA + 0.0004 10,13,16-docosatrienoyl-CoA + 0.0004 12,15,18,21-tetracosatetraenoyl-CoA + 0.0004 13,16,19-docosatrienoyl-CoA + 0.0004 5-tetradecenoyl-CoA + 0.0004 7-hexadecenoyl-CoA + 0.0004 9-eicosenoyl-CoA + 0.0004 9-heptadecenoyl-CoA + 0.1083 arachidonyl-CoA + 0.025 cis-vaccenoyl-CoA + 0.0215 dihomo-gamma-linolenoyl-CoA + 0.0004 docosanoyl-CoA + 0.0004 eicosanoyl-CoA + 0.0029 gamma-linolenoyl-CoA + 0.0004 heneicosanoyl-CoA + 0.0004 heptadecanoyl-CoA + 0.0004 hexacosanoyl-CoA + 0.0004 hexacosenoyl-CoA + 0.0004 lauroyl-CoA + 0.0084 linolenoyl-CoA + 0.1915 linoleoyl-CoA + 0.0133 myristoyl-CoA + 0.0004 nonadecanoyl-CoA + 0.1545 oleoyl-CoA + 0.0219 palmitoleoyl-CoA + 0.222 palmitoyl-CoA + 0.0004 pentadecanoyl-CoA + 0.1498 stearoyl-CoA + 0.0004 tetracosanoyl-CoA + 0.0004 tricosanoyl-CoA + 0.0004 tridecanoyl-CoA  (cytosol) Closed in the default model.

21. MAR00553
   0.0001 (10Z)-heptadecenoyl-CoA + 0.0001 (11Z)-docosenoyl-CoA + 0.0001 (11Z)-eicosenoyl-CoA + 0.0001 (11Z,14Z)-eicosadienoyl-CoA + 0.0001 (11Z,14Z,17Z)-eicosatrienoyl-CoA + 0.0001 (13Z)-docosenoyl-CoA + 0.0001 (13Z)-eicosenoyl-CoA + 0.0001 (13Z)-octadecenoyl-CoA + 0.0001 (13Z,16Z)-docosadienoyl-CoA + 0.0001 (15Z)-tetracosenoyl-CoA + 0.0016 (4Z,7Z,10Z,13Z,16Z)-docosapentaenoyl-CoA + 0.0081 (4Z,7Z,10Z,13Z,16Z,19Z)-docosahexaenoyl-CoA + 0.0001 (5Z,8Z,11Z)-eicosatrienoyl-CoA + 0.0003 (5Z,8Z,11Z,14Z,17Z)-eicosapentaenoyl-CoA + 0.0001 (6Z,9Z)-octadecadienoyl-CoA + 0.0025 (6Z,9Z,12Z,15Z)-octadecatetraenoyl-CoA + 0.0001 (6Z,9Z,12Z,15Z,18Z)-tetracosapentaenoyl-CoA + 0.0001 (6Z,9Z,12Z,15Z,18Z,21Z)-tetracosahexaenoyl-CoA + 0.0001 (7Z)-octadecenoyl-CoA + 0.0001 (7Z)-tetradecenoyl-CoA + 0.0032 (7Z,10Z,13Z,16Z)-docosatetraenoyl-CoA + 0.0018 (7Z,10Z,13Z,16Z,19Z)-docosapentaenoyl-CoA + 0.0001 (8Z,11Z)-eicosadienoyl-CoA + 0.0001 (8Z,11Z,14Z,17Z)-eicosatetraenoyl-CoA + 0.0001 (9E)-octadecenoyl-CoA + 0.0001 (9E)-tetradecenoyl-CoA + 0.0001 (9Z,12Z,15Z,18Z)-tetracosatetraenoyl-CoA + 0.0001 (9Z,12Z,15Z,18Z,21Z)-tetracosapentaenoyl-CoA + 0.0001 10,13,16,19-docosatetraenoyl-CoA + 0.0001 10,13,16-docosatrienoyl-CoA + 0.0001 12,15,18,21-tetracosatetraenoyl-CoA + 0.0001 13,16,19-docosatrienoyl-CoA + 0.0001 5-tetradecenoyl-CoA + 0.0229 7-hexadecenoyl-CoA + 0.0001 9-eicosenoyl-CoA + 0.0001 9-heptadecenoyl-CoA + 0.0521 arachidonyl-CoA + 0.0217 cis-vaccenoyl-CoA + 0.0023 dihomo-gamma-linolenoyl-CoA + 0.0001 docosanoyl-CoA + 0.0001 eicosanoyl-CoA + 0.003 gamma-linolenoyl-CoA + 0.0001 heneicosanoyl-CoA + 0.0001 heptadecanoyl-CoA + 0.0001 hexacosanoyl-CoA + 0.0001 hexacosenoyl-CoA + 0.0001 lauroyl-CoA + 0.0119 linolenoyl-CoA + 0.281 linoleoyl-CoA + 0.0024 myristoyl-CoA + 0.0001 nonadecanoyl-CoA + 0.4226 oleoyl-CoA + 0.0001 palmitoleoyl-CoA + 0.12 palmitoyl-CoA + 0.0001 pentadecanoyl-CoA + 0.0384 stearoyl-CoA + 0.0001 tetracosanoyl-CoA + 0.0001 tricosanoyl-CoA + 0.0001 tridecanoyl-CoA -> acyl-CoA-bile-PC pool  (cytosol)
   Evidence: PMID 3111757 Closed in the default model.

22. cholesterol-ester pool formation and breakdown
   cholesterol-ester pool <-> 0.0004 cholesterol-ester-10,13,16,19-docosa + 0.0004 cholesterol-ester-10,13,16-docosa + 0.0004 cholesterol-ester-10-hepta + 0.0004 cholesterol-ester-11,14,17-eico + 0.0004 cholesterol-ester-11,14-eicosa + 0.0004 cholesterol-ester-11-docose + 0.0004 cholesterol-ester-11-eico + 0.0004 cholesterol-ester-12,15,18,21-tetracosa + 0.0004 cholesterol-ester-13,16,19-doco + 0.0004 cholesterol-ester-13,16-docosa + 0.0004 cholesterol-ester-13-docose + 0.0004 cholesterol-ester-13-eicose + 0.0004 cholesterol-ester-13-octade + 0.0004 cholesterol-ester-15-tetra + 0.0278 cholesterol-ester-4,7,10,13,16,19-doco + 0.0038 cholesterol-ester-4,7,10,13,16-docosa + 0.0116 cholesterol-ester-5,8,11,14,17-eico + 0.0004 cholesterol-ester-5,8,11-eico + 0.0004 cholesterol-ester-5-tetra + 0.0004 cholesterol-ester-6,9,12,15,18,21-tetra + 0.0004 cholesterol-ester-6,9,12,15,18-tetraco + 0.0025 cholesterol-ester-6,9,12,15-octa + 0.0004 cholesterol-ester-6,9-octa + 0.0059 cholesterol-ester-7,10,13,16,19-docosa + 0.0014 cholesterol-ester-7,10,13,16-docosa + 0.0004 cholesterol-ester-7-hexa + 0.0004 cholesterol-ester-7-octade + 0.0004 cholesterol-ester-7-tetrade + 0.0115 cholesterol-ester-8,11,14,17-eico + 0.0004 cholesterol-ester-8,11-eico + 0.0004 cholesterol-ester-9,12,15,18,21-tetra + 0.0004 cholesterol-ester-9,12,15,18-tetraco + 0.0004 cholesterol-ester-9-eicose + 0.0004 cholesterol-ester-9-heptade + 0.0004 cholesterol-ester-9-octa + 0.0004 cholesterol-ester-9-tetrade + 0.1083 cholesterol-ester-arach + 0.025 cholesterol-ester-cis-vac + 0.0215 cholesterol-ester-dihomo-gamma + 0.0004 cholesterol-ester-docosa + 0.0004 cholesterol-ester-eico + 0.0029 cholesterol-ester-gamma-lin + 0.0004 cholesterol-ester-heneico + 0.0004 cholesterol-ester-hepta + 0.0004 cholesterol-ester-hexacosa + 0.0004 cholesterol-ester-hexecose + 0.0004 cholesterol-ester-laur + 0.1915 cholesterol-ester-lin + 0.0084 cholesterol-ester-linolen + 0.0133 cholesterol-ester-myrist + 0.0004 cholesterol-ester-nanode + 0.1545 cholesterol-ester-ol + 0.222 cholesterol-ester-palm + 0.0219 cholesterol-ester-palmn + 0.0004 cholesterol-ester-penta + 0.1498 cholesterol-ester-stea + 0.0004 cholesterol-ester-tetraco + 0.0004 cholesterol-ester-trico + 0.0004 cholesterol-ester-tridec  (endoplasmic reticulum)

23. MAR00031
   0.19 1,2-diacylglycerol-LD-TAG pool + 0.0014 1-acyl-PE pool + 0.0024 1-radyl-2-acyl-sn-glycero-3-phosphocholine + 0.0006 2-lysolecithin pool + 0.005 cholesterol + 0.34 cholesterol-ester pool + 0.0008 O-1-alk-1-enyl-2-acyl-sn-glycero-3-phosphoethanolamine + 0.0092 PC-LD pool + 0.0034 PE-LD pool + 0.0016 PI pool + 0.0002 PS-LD pool + 0.0004 SM pool + 0.44 TAG-LD pool + 0.005 fatty acid pool -> lipid droplet  (cytosol)
   Genes: PLIN3 or FITM1 or PLIN2 or PLIN1 or PLIN4 or BSCL2 or CIDEA or FITM2 Closed in the default model.

24. MAR00032
   lipid droplet -> 0.19 1,2-diacylglycerol-LD-TAG pool + 0.0014 1-acyl-PE pool + 0.0024 1-radyl-2-acyl-sn-glycero-3-phosphocholine + 0.0006 2-lysolecithin pool + 0.005 cholesterol + 0.34 cholesterol-ester pool + 0.0008 O-1-alk-1-enyl-2-acyl-sn-glycero-3-phosphoethanolamine + 0.0092 PC-LD pool + 0.0034 PE-LD pool + 0.0016 PI pool + 0.0002 PS-LD pool + 0.0004 SM pool + 0.44 TAG-LD pool + 0.005 fatty acid pool  (cytosol)
   Genes: PRKACA or PRKACB or PRKACG or FABP4 or PPP1CA or PPP1CC or PPP1CB Closed in the default model.

25. Fatty acid pool formation and breakdown
   fatty acid pool -> 0.0004 (10Z)-heptadecenoic acid + 0.0004 (11Z,14Z)-eicosadienoic acid + 0.0004 (11Z,14Z,17Z)-eicosatrienoic acid + 0.0004 (13Z)-eicosenoic acid + 0.0004 (13Z)-octadecenoic acid + 0.0004 (13Z,16Z)-docosadienoic acid + 0.0038 (4Z,7Z,10Z,13Z,16Z)-DPA + 0.0004 (6Z,9Z)-octadecadienoic acid + 0.0004 (6Z,9Z,12Z,15Z,18Z)-TPA + 0.0004 (6Z,9Z,12Z,15Z,18Z,21Z)-THA + 0.0004 (7Z)-octadecenoic acid + 0.0004 (7Z)-tetradecenoic acid + 0.0004 (9E)-tetradecenoic acid + 0.0004 (9Z,12Z,15Z,18Z)-TTA + 0.0004 (9Z,12Z,15Z,18Z,21Z)-TPA + 0.0004 10,13,16,19-docosatetraenoic acid + 0.0004 10,13,16-docosatriynoic acid + 0.0004 12,15,18,21-tetracosatetraenoic acid + 0.0004 13,16,19-docosatrienoic acid + 0.0004 7-palmitoleic acid + 0.0004 8,11-eicosadienoic acid + 0.0004 9-eicosenoic acid + 0.0004 9-heptadecylenic acid + 0.0014 adrenic acid + 0.1083 arachidonate + 0.0004 behenic acid + 0.0004 cerotic acid + 0.0004 cis-cetoleic acid + 0.0004 cis-erucic acid + 0.0004 cis-gondoic acid + 0.025 cis-vaccenic acid + 0.0278 DHA + 0.0215 dihomo-gamma-linolenate + 0.0059 DPA + 0.0004 eicosanoate + 0.0004 elaidate + 0.0116 EPA + 0.0029 gamma-linolenate + 0.0004 henicosanoic acid + 0.0004 lauric acid + 0.0004 lignocerate + 0.1915 linoleate + 0.0084 linolenate + 0.0004 margaric acid + 0.0004 mead acid + 0.0133 myristic acid + 0.0004 nervonic acid + 0.0004 nonadecylic acid + 0.1545 oleate + 0.0115 omega-3-arachidonic acid + 0.222 palmitate + 0.0219 palmitolate + 0.0004 pentadecylic acid + 0.0004 physeteric acid + 0.1498 stearate + 0.0025 stearidonic acid + 0.0004 tricosanoic acid + 0.0004 tridecylic acid + 0.0004 ximenic acid  (cytosol) Closed in the default model.